ArabidopsisCoreModel (emilpaulitz/PCM): sucrose degradation
Organism: Arabidopsis thaliana
3 reactions and 9 genes.

1. Suc synthase (SucS_c), EC 2.4.1.13
   Uridine diphosphate + Sucrose <=> UDP-Glucose + D-Fructose  (cytosol)
   Genes: SUS1 [AT5G20830] or SUS2 [AT5G49190] or SUS4 [AT3G43190]
   KEGG R00806

2. Fructokinase (FrcK_c), EC 2.7.1.4
   ATP + D-Fructose => ADP + H+ + D-Fructose 6-phosphate  (cytosol)
   Genes: FLN1 [AT3G54090] or HXK2 [AT2G19860] or AT2G31390 or AT3G59480
   KEGG R00760

3. Fructofuranosidase (FrcFD_c), EC 3.2.1.26
   H2O + Sucrose => D-Glucose + D-Fructose  (cytosol)
   Genes: CINV1 [AT1G35580] or CINV2 [AT4G09510]
   KEGG R00802